Metabolic pathways - Trichophyton benhamiae (part 6 of 8)
KEGG pathway abe01100
Organism: Trichophyton benhamiae (Eukaryotes > Fungi > Ascomycetes > Eurotiomycetes)
Derived from the reference map by orthology, which does not show that the pathway is active here.

[Further reactions]
L-Serine + Glyoxylate <=> Glycine + Hydroxypyruvate. L-Serine + Pyruvate <=> Hydroxypyruvate + L-Alanine (R00585, EC 2.6.1.51). Catalysed by alanine-glyoxylate transaminase / serine-glyoxylate transaminase / serine-pyruvate transaminase: ARB_08028.
Pyridoxine <=> Pyridoxine phosphate. ATP + Pyridoxine <=> ADP + Pyridoxine phosphate (R01909, EC 2.7.1.35). Catalysed by pyridoxine kinase: ARB_04554.
Glycine <=> L-Threonine. L-Threonine <=> Glycine + Acetaldehyde (R00751, EC 4.1.2.48). Catalysed by threonine aldolase: ARB_02387.
alpha-Aminopropiononitrile <=> Alanine. alpha-Aminopropiononitrile + 2 H2O <=> Alanine + Ammonia (R03542, EC 3.5.5.1). Catalysed by nitrilase: ARB_02388, ARB_07555.
gamma-Amino-gamma-cyanobutanoate <=> Glutamate. gamma-Amino-gamma-cyanobutanoate + 2 H2O <=> Glutamate + Ammonia (R01887, EC 3.5.5.1). Catalysed by nitrilase: ARB_02388, ARB_07555.
Pyruvate <=> (S)-Lactate. (S)-Lactate + 2 Ferricytochrome c <=> Pyruvate + 2 Ferrocytochrome c + 2 H+ (R00196, EC 1.1.2.3). Catalysed by L-lactate dehydrogenase (cytochrome): ARB_01616, ARB_05971.
Acetate <=> Acetyl adenylate. ATP + Acetate <=> Diphosphate + Acetyl adenylate (R00316, EC 6.2.1.1). Catalysed by acetyl-CoA synthetase: ARB_02294.
Acetyl adenylate <=> Acetyl-CoA. Acetyl adenylate + CoA <=> AMP + Acetyl-CoA (R00236, EC 6.2.1.1). Catalysed by acetyl-CoA synthetase: ARB_02294.
Acetaldehyde <=> Acetate. Acetaldehyde + NAD+ + H2O <=> Acetate + NADH + H+ (R00710, EC 1.2.1.3). Catalysed by aldehyde dehydrogenase (NAD+): ARB_01730, ARB_05929.
(R)-Lactate <=> Methylglyoxal. (R)-Lactate <=> Methylglyoxal + H2O (R09796, EC 4.2.1.130). Catalysed by D-lactate dehydratase: ARB_05407.
Pyruvate <=> (R)-Lactate. (R)-Lactate + 2 Ferricytochrome c <=> Pyruvate + 2 Ferrocytochrome c + 2 H+ (R00197, EC 1.1.2.4). Catalysed by D-lactate dehydrogenase (cytochrome): ARB_04702, ARB_07323.
Pyruvate <=> Acetyl-CoA. Pyruvate + CoA + NAD+ <=> Acetyl-CoA + CO2 + NADH + H+ (R00209, EC 1.2.1.104). Catalysed by pyruvate dehydrogenase E1 component subunit alpha: ARB_04164; pyruvate dehydrogenase E2 component (dihydrolipoyllysine-residue acetyltransferase): ARB_00670.
Pyruvate <=> L-Cysteine. L-Cysteine + H2O <=> Hydrogen sulfide + Pyruvate + Ammonia (R00782, EC 4.4.1.1, 4.4.1.13). Catalysed by cystathionine gamma-lyase: ARB_06473; cysteine-S-conjugate beta-lyase: ARB_03542.
L-Cystine <=> Thiocysteine. L-Cystine + H2O <=> Pyruvate + Ammonia + Thiocysteine (R02408, EC 4.4.1.1, 4.4.1.13). Catalysed by cystathionine gamma-lyase: ARB_06473; cysteine-S-conjugate beta-lyase: ARB_03542.
L-Cysteate <=> 3-Sulfopyruvate. L-Cysteate + 2-Oxoglutarate <=> 3-Sulfopyruvate + L-Glutamate (R02433, EC 2.6.1.1). Catalysed by aspartate aminotransferase, cytoplasmic: ARB_04957, ARB_05138; aspartate aminotransferase, mitochondrial: ARB_03740.
Pyruvate <=> Mercaptopyruvate. Mercaptopyruvate + Thioredoxin <=> Hydrogen sulfide + Pyruvate + Thioredoxin disulfide (R03105, EC 2.8.1.2). Catalysed by thiosulfate/3-mercaptopyruvate sulfurtransferase: ARB_06246.
3-Sulfinylpyruvate <=> 3-Sulfino-L-alanine. 3-Sulfino-L-alanine + 2-Oxoglutarate <=> 3-Sulfinylpyruvate + L-Glutamate (R02619, EC 2.6.1.1). Catalysed by aspartate aminotransferase, cytoplasmic: ARB_04957, ARB_05138; aspartate aminotransferase, mitochondrial: ARB_03740.
3-Sulfino-L-alanine <=> L-Cysteine. L-Cysteine + Oxygen <=> 3-Sulfino-L-alanine (R00893, EC 1.13.11.20). Catalysed by cysteine dioxygenase: ARB_05630.
L-Cysteine + [Enzyme]-cysteine <=> [Enzyme]-S-sulfanylcysteine. [Enzyme]-cysteine + L-Cysteine <=> [Enzyme]-S-sulfanylcysteine + L-Alanine (R07460, EC 2.8.1.7). Catalysed by cysteine desulfurase: ARB_05732.
3-Sulfino-L-alanine <=> Hypotaurine. 3-Sulfino-L-alanine <=> Hypotaurine + CO2 (R02466, EC 4.1.1.15). Catalysed by glutamate decarboxylase: ARB_01496, ARB_05411.
Taurine <=> L-Cysteate. L-Cysteate <=> Taurine + CO2 (R01682, EC 4.1.1.15). Catalysed by glutamate decarboxylase: ARB_01496, ARB_05411.
Hypotaurine <=> Taurine. Hypotaurine + NADPH + H+ + Oxygen <=> Taurine + NADP+ + H2O (R12959, EC 1.8.1.-). Catalysed by dimethylaniline monooxygenase (N-oxide forming) / hypotaurine monooxygenase: ARB_01976, ARB_07993.
Pyruvate <=> (R)-Lactate. Pyruvate + (R)-2-Hydroxyglutarate <=> (R)-Lactate + 2-Oxoglutarate (R11593, EC 1.1.99.40). Catalysed by (R)-2-hydroxyglutarate---pyruvate transhydrogenase: ARB_00809.
Mercaptopyruvate <=> L-Cysteine. L-Cysteine + 2-Oxoglutarate <=> Mercaptopyruvate + Glutamate (R00896, EC 2.6.1.1). Catalysed by aspartate aminotransferase, cytoplasmic: ARB_04957, ARB_05138; aspartate aminotransferase, mitochondrial: ARB_03740.
Phosphoenolpyruvate <=> Pyruvate. Nucleoside triphosphate + Pyruvate <=> NDP + Phosphoenolpyruvate (R02320, EC 2.7.1.40). Catalysed by pyruvate kinase: ARB_06196.
Oxaloacetate <=> L-Aspartate. L-Aspartate + H2O + Oxygen <=> Oxaloacetate + Ammonia + Hydrogen peroxide (R00357, EC 1.4.3.2). Catalysed by L-amino-acid oxidase: ARB_03766.
Glyoxylate <=> Glycolate. Glycolate + NAD+ <=> Glyoxylate + NADH + H+ (R00717, EC 1.1.1.26). Catalysed by glyoxylate reductase: ARB_00393, ARB_02062.
2-Oxoglutarate <=> Succinyl-CoA. 2-Oxoglutarate + CoA + NAD+ <=> Succinyl-CoA + CO2 + NADH + H+ (R08549, EC 1.2.1.105). Catalysed by 2-oxoglutarate dehydrogenase E1 component: ARB_00375; 2-oxoglutarate dehydrogenase E2 component (dihydrolipoamide succinyltransferase): ARB_02549.
trans,trans-Farnesyl diphosphate <=> Squalene. 2 trans,trans-Farnesyl diphosphate + NADPH + H+ <=> Squalene + 2 Diphosphate + NADP+ (R06223, EC 2.5.1.21). Catalysed by farnesyl-diphosphate farnesyltransferase: ARB_06257.
Lanosterol <=> 4,4-Dimethyl-5alpha-cholesta-8,14,24-trien-3beta-ol. Lanosterol + 6 Reduced ferredoxin + 6 H+ + 3 Oxygen <=> 4,4-Dimethyl-5alpha-cholesta-8,14,24-trien-3beta-ol + Formate + 6 Oxidized ferredoxin + 4 H2O (R12323, EC 1.14.15.36). Catalysed by sterol 14alpha-demethylase: ARB_00950, ARB_05314.
Zymosterol <=> 5alpha-Cholesta-7,24-dien-3beta-ol (R04804, EC 5.3.3.5). Catalysed by cholestenol Delta-isomerase: ARB_01849.
Succinate semialdehyde <=> 2,4-Dihydroxyhept-2-enedioate. Succinate semialdehyde + Pyruvate <=> 2,4-Dihydroxyhept-2-enedioate (R01647, EC 4.1.2.52). Catalysed by 4-hydroxy-2-oxoheptanedioate aldolase: ARB_03679.
2-Methylpropanoyl-CoA <=> 2-Methylprop-2-enoyl-CoA. 2-Methylpropanoyl-CoA + Acceptor <=> 2-Methylprop-2-enoyl-CoA + Reduced acceptor (R02661, EC 1.3.8.5, 1.3.8.7). Catalysed by acyl-CoA dehydrogenase: ARB_01517, ARB_04063; short-chain 2-methylacyl-CoA dehydrogenase: ARB_01893.
2-Methylprop-2-enoyl-CoA <=> (S)-3-Hydroxyisobutyryl-CoA. 2-Methylprop-2-enoyl-CoA + H2O <=> (S)-3-Hydroxyisobutyryl-CoA (R04224, EC 4.2.1.17). Catalysed by enoyl-CoA hydratase: ARB_06519.
(S)-3-Hydroxyisobutyryl-CoA <=> (S)-3-Hydroxyisobutyrate. (S)-3-Hydroxyisobutyryl-CoA + H2O <=> CoA + (S)-3-Hydroxyisobutyrate (R05064, EC 3.1.2.4). Catalysed by 3-hydroxyisobutyryl-CoA hydrolase: ARB_03372.
(S)-3-Hydroxyisobutyrate <=> (S)-Methylmalonate semialdehyde. (S)-3-Hydroxyisobutyrate + NAD+ <=> (S)-Methylmalonate semialdehyde + NADH + H+ (R05066, EC 1.1.1.31). Catalysed by 3-hydroxyisobutyrate dehydrogenase: ARB_02935; 3-hydroxyisobutyrate/3-hydroxypropionate dehydrogenase: ARB_07874.
(S)-Methylmalonate semialdehyde <=> Propanoyl-CoA. (S)-Methylmalonate semialdehyde + CoA + NAD+ <=> Propanoyl-CoA + CO2 + NADH + H+ (R00935, EC 1.2.1.27). Catalysed by malonate-semialdehyde dehydrogenase (acetylating) / methylmalonate-semialdehyde dehydrogenase: ARB_00146.
(S)-Methylmalonate semialdehyde <=> Methylmalonate. (S)-Methylmalonate semialdehyde + NAD+ + H2O <=> Methylmalonate + NADH + H+ (R03869, EC 1.2.1.3). Catalysed by aldehyde dehydrogenase (NAD+): ARB_01730, ARB_05929.
(S)-Methylmalonate semialdehyde <=> L-3-Aminoisobutanoate. L-3-Aminoisobutanoate + 2-Oxoglutarate <=> (S)-Methylmalonate semialdehyde + L-Glutamate (R04188, EC 2.6.1.22). Catalysed by 4-aminobutyrate aminotransferase / (S)-3-amino-2-methylpropionate transaminase: ARB_07120.
2-Methylpropanoyl-CoA <=> [Dihydrolipoyllysine-residue (2-methylpropanoyl)transferase] S-(2-methylpropanoyl)dihydrolipoyllysine. 2-Methylpropanoyl-CoA + Enzyme N6-(dihydrolipoyl)lysine <=> CoA + [Dihydrolipoyllysine-residue (2-methylpropanoyl)transferase] S-(2-methylpropanoyl)dihydrolipoyllysine (R02662, EC 2.3.1.168). Catalysed by 2-oxoisovalerate dehydrogenase E2 component (dihydrolipoyl transacylase): ARB_00416.
(9Z,12Z,15Z)-Octadecatrienoic acid <=> Phosphatidylcholine. Phosphatidylcholine + H2O <=> 1-Acyl-sn-glycero-3-phosphocholine + (9Z,12Z,15Z)-Octadecatrienoic acid (R07859, EC 3.1.1.4). Catalysed by cytosolic phospholipase A2: ARB_00638.
Phosphatidylcholine <=> Phosphatidate. Phosphatidylcholine + H2O <=> Phosphatidate + Choline (R01310, EC 3.1.4.4). Catalysed by phospholipase D1/2: ARB_03242, ARB_07201.
Phenylpyruvate <=> 2-Hydroxyphenylacetate. Phenylpyruvate + Oxygen <=> 2-Hydroxyphenylacetate + CO2 (R01372, EC 1.13.11.27). Catalysed by 4-hydroxyphenylpyruvate dioxygenase: ARB_01938, ARB_02257.
L-Phenylalanine <=> Phenylpyruvate. L-Phenylalanine + H2O + Oxygen <=> Phenylpyruvate + Ammonia + Hydrogen peroxide (R00689, EC 1.4.3.2). Catalysed by L-amino-acid oxidase: ARB_03766.
2-Phenylacetamide <=> Phenylacetic acid. 2-Phenylacetamide + H2O <=> Phenylacetic acid + Ammonia (R02540, EC 3.5.1.4). Catalysed by amidase: ARB_02739, ARB_02965, ARB_03199, ARB_03658, ARB_06380.
3-Fumarylpyruvate <=> Fumarate + Pyruvate. 3-Fumarylpyruvate + H2O <=> Fumarate + Pyruvate (R01085, EC 3.7.1.5). Catalysed by acylpyruvate hydrolase: ARB_00525.
Phenylacetic acid <=> 2-Hydroxyphenylacetate. Phenylacetic acid + [Reduced NADPH---hemoprotein reductase] + Oxygen <=> 2-Hydroxyphenylacetate + [Oxidized NADPH---hemoprotein reductase] + H2O (R05487, EC 1.14.14.54). Catalysed by phenylacetate 2-hydroxylase: ARB_03198.
L-Phenylalanine <=> Phenethylamine. L-Phenylalanine <=> Phenethylamine + CO2 (R00699, EC 4.1.1.28). Catalysed by aromatic-L-amino-acid/L-tryptophan decarboxylase: ARB_03722.
L-Tyrosine + 3,4-Dihydroxy-L-phenylalanine <=> Dopaquinone. 3,4-Dihydroxy-L-phenylalanine + L-Tyrosine + Oxygen <=> Dopaquinone + 3,4-Dihydroxy-L-phenylalanine + H2O (R02078, EC 1.14.18.1). Catalysed by tyrosinase: ARB_00532.
Mandelonitrile <=> Prunasin. Prunasin + H2O <=> Mandelonitrile + D-Glucose (R02558, EC 3.2.1.21). Catalysed by beta-glucosidase: ARB_01962; beta-glucosidase: ARB_05654, ARB_07634.
Prunasin <=> Amygdalin. Prunasin + D-Glucose <=> Amygdalin + H2O (R02985, EC 3.2.1.21). Catalysed by beta-glucosidase: ARB_01962; beta-glucosidase: ARB_05654, ARB_07634.
Caffeate <=> Caffeoyl-CoA. ATP + Caffeate + CoA <=> AMP + Diphosphate + Caffeoyl-CoA (R01943, EC 6.2.1.12). Catalysed by 4-coumarate--CoA ligase: ARB_02436, ARB_03625, ARB_06685.
Quercetin <=> Isoquercitrin. Isoquercitrin + H2O <=> Quercetin + beta-D-Glucose (R13065, EC 3.2.1.21). Catalysed by beta-glucosidase: ARB_05654, ARB_07634.
Ferulate <=> Feruloyl-CoA. ATP + Ferulate + CoA <=> AMP + Diphosphate + Feruloyl-CoA (R02194, EC 6.2.1.12). Catalysed by 4-coumarate--CoA ligase: ARB_02436, ARB_03625, ARB_06685.
Sinapate <=> Sinapoyl-CoA. ATP + Sinapate + CoA <=> AMP + Diphosphate + Sinapoyl-CoA (R02221, EC 6.2.1.12). Catalysed by 4-coumarate--CoA ligase: ARB_02436, ARB_03625, ARB_06685.
5-Hydroxyferulic acid <=> 5-Hydroxyferuloyl-CoA. 5-Hydroxyferulic acid + CoA + ATP <=> 5-Hydroxyferuloyl-CoA + AMP + Diphosphate (R06583, EC 6.2.1.12). Catalysed by 4-coumarate--CoA ligase: ARB_02436, ARB_03625, ARB_06685.
D-Ribulose 5-phosphate <=> D-Ribulose. ATP + D-Ribulose <=> ADP + D-Ribulose 5-phosphate (R01526, EC 2.7.1.47). Catalysed by D-ribulokinase: ARB_06015.
GMP <=> GDP. GDP + H2O <=> GMP + Orthophosphate (R00328, EC 3.6.1.5). Catalysed by Golgi apyrase: ARB_03010.
GDP <=> GTP. GTP + H2O <=> GDP + Orthophosphate (R00335, EC 3.6.1.5). Catalysed by Golgi apyrase: ARB_03010.
Guanosine 3'-diphosphate 5'-triphosphate <=> Guanosine 3',5'-bis(diphosphate). Guanosine 3'-diphosphate 5'-triphosphate + H2O <=> Guanosine 3',5'-bis(diphosphate) + Orthophosphate (R03409, EC 3.6.1.11). Catalysed by exopolyphosphatase: ARB_06851.
GDP <=> GTP. GTP + Pyruvate <=> GDP + Phosphoenolpyruvate (R00430, EC 2.7.1.40). Catalysed by pyruvate kinase: ARB_06196.
GTP <=> 3',5'-Cyclic GMP. GTP <=> 3',5'-Cyclic GMP + Diphosphate (R00434, EC 4.6.1.1). Catalysed by adenylate cyclase: ARB_05256.
1,7-Dimethylxanthine <=> 1,7-Dimethyluric acid. 1,7-Dimethylxanthine + Oxygen + H2O <=> 1,7-Dimethyluric acid + Hydrogen peroxide (R07977, EC 1.17.3.2). Catalysed by xanthine dehydrogenase/oxidase: ARB_02280.
dGTP <=> dGMP. dGTP + H2O <=> dGMP + Diphosphate (R01855, EC 3.6.1.-). Catalysed by XTP/dITP diphosphohydrolase: ARB_00885, ARB_03652.
Deoxyguanosine <=> dGMP. dGMP + H2O <=> Deoxyguanosine + Orthophosphate (R01968, EC 3.1.3.89). Catalysed by 5'-deoxynucleotidase: ARB_06276.
Dihydrofolate <=> Folate. Dihydrofolate + NAD+ <=> Folate + NADH + H+ (R02235, EC 1.5.1.3). Catalysed by dihydrofolate reductase: ARB_04887.
Folate <=> Tetrahydrofolate. Tetrahydrofolate + 2 NAD+ <=> Folate + 2 NADH + 2 H+ (R00937, EC 1.5.1.3). Catalysed by dihydrofolate reductase: ARB_04887.
5,10-Methylenetetrahydrofolate <=> 5-Methyltetrahydrofolate. 5-Methyltetrahydrofolate + NADP+ <=> 5,10-Methylenetetrahydrofolate + NADPH + H+ (R01224, EC 1.5.1.53). Catalysed by methylenetetrahydrofolate reductase (NADPH): ARB_01328, ARB_06846.
Folinic acid <=> 5,10-Methenyltetrahydrofolate. ATP + Folinic acid + H+ <=> ADP + Orthophosphate + 5,10-Methenyltetrahydrofolate (R02301, EC 6.3.3.2). Catalysed by 5-formyltetrahydrofolate cyclo-ligase: ARB_01124.
Tetrahydrofolate <=> 5,10-Methenyltetrahydrofolate. 5'-Phosphoribosylglycinamide + 5,10-Methenyltetrahydrofolate + H2O <=> 5'-Phosphoribosyl-N-formylglycinamide + Tetrahydrofolate (R04326, EC 2.1.2.2). Catalysed by phosphoribosylglycinamide formyltransferase: ARB_04572.
Folate <=> Tetrahydrofolate. Tetrahydrofolate + 2 NADP+ <=> Folate + 2 NADPH + 2 H+ (R00940, EC 1.5.1.3). Catalysed by dihydrofolate reductase: ARB_04887.
Dihydrofolate <=> Folate. Dihydrofolate + NADP+ <=> Folate + NADPH + H+ (R02236, EC 1.5.1.3). Catalysed by dihydrofolate reductase: ARB_04887.
L-Methionine <=> 4-Methylthio-2-oxobutanoic acid. L-Methionine + H2O + Oxygen <=> 4-Methylthio-2-oxobutanoic acid + Ammonia + Hydrogen peroxide (R00648, EC 1.4.3.2). Catalysed by L-amino-acid oxidase: ARB_03766.
Thiosulfate <=> Sulfite. Thiosulfate + Cyanide ion <=> Sulfite + Thiocyanate (R01931, EC 2.8.1.1). Catalysed by thiosulfate/3-mercaptopyruvate sulfurtransferase: ARB_06246.
Sulfate <=> Adenylyl sulfate. ADP + Sulfate <=> Orthophosphate + Adenylyl sulfate (R00530, EC 2.7.7.5). Catalysed by sulfate adenylyltransferase (ADP) / ATP adenylyltransferase: ARB_06443.
Adenylyl sulfate <=> P1,P4-Bis(5'-adenosyl)tetraphosphate. Adenylyl sulfate + ATP <=> Sulfate + P1,P4-Bis(5'-adenosyl)tetraphosphate (R01618, EC 2.7.7.53). Catalysed by sulfate adenylyltransferase (ADP) / ATP adenylyltransferase: ARB_06443.
ADP <=> AMP. ADP + H2O <=> AMP + Orthophosphate (R00122, EC 3.6.1.5). Catalysed by Golgi apyrase: ARB_03010.
AMP <=> Adenosine. ATP + Adenosine <=> ADP + AMP (R00185, EC 2.7.1.20). Catalysed by adenosine kinase: ARB_04061.
AMP <=> Adenine. AMP + Diphosphate <=> Adenine + 5-Phospho-alpha-D-ribose 1-diphosphate (R00190, EC 2.4.2.7). Catalysed by adenine phosphoribosyltransferase: ARB_04654.
P1,P4-Bis(5'-adenosyl)tetraphosphate <=> ADP. ADP + ATP <=> Orthophosphate + P1,P4-Bis(5'-adenosyl)tetraphosphate (R00126, EC 2.7.7.53). Catalysed by sulfate adenylyltransferase (ADP) / ATP adenylyltransferase: ARB_06443.
ATP <=> 3',5'-Cyclic AMP. ATP <=> 3',5'-Cyclic AMP + Diphosphate (R00089, EC 4.6.1.1). Catalysed by adenylate cyclase: ARB_05256.
dATP <=> dADP. dATP + Pyruvate <=> dADP + Phosphoenolpyruvate (R01138, EC 2.7.1.40). Catalysed by pyruvate kinase: ARB_06196.
dADP <=> dAMP. ATP + dAMP <=> ADP + dADP (R01547, EC 2.7.4.3). Catalysed by adenylate kinase: ARB_04230; adenylate kinase: ARB_00884.
dAMP <=> Deoxyadenosine. dAMP + H2O <=> Deoxyadenosine + Orthophosphate (R02088, EC 3.1.3.89). Catalysed by 5'-deoxynucleotidase: ARB_06276.
Deoxyadenosine <=> Deoxyinosine. Deoxyadenosine + H2O <=> Deoxyinosine + Ammonia (R02556, EC 3.5.4.4). Catalysed by adenosine deaminase CECR1: ARB_06523, ARB_07529.
Sulfite <=> Sulfate. Sulfite + Oxygen + H2O <=> Sulfate + Hydrogen peroxide (R00533, EC 1.8.3.1). Catalysed by sulfite oxidase: ARB_00802.
1-(5'-Phosphoribosyl)-5-amino-4-imidazolecarboxamide <=> 5-Amino-4-imidazolecarboxyamide. 1-(5'-Phosphoribosyl)-5-amino-4-imidazolecarboxamide + Diphosphate <=> 5-Amino-4-imidazolecarboxyamide + 5-Phospho-alpha-D-ribose 1-diphosphate (R04378, EC 2.4.2.7). Catalysed by adenine phosphoribosyltransferase: ARB_04654.
Dimethylallyl diphosphate <=> tRNA containing 6-isopentenyladenosine. Dimethylallyl diphosphate + tRNA adenine <=> Diphosphate + tRNA containing 6-isopentenyladenosine (R01122, EC 2.5.1.75). Catalysed by tRNA dimethylallyltransferase: ARB_04299.
3-Methyl-2-oxobutanoic acid <=> [Dihydrolipoyllysine-residue (2-methylpropanoyl)transferase] S-(2-methylpropanoyl)dihydrolipoyllysine. 3-Methyl-2-oxobutanoic acid + Enzyme N6-(lipoyl)lysine <=> [Dihydrolipoyllysine-residue (2-methylpropanoyl)transferase] S-(2-methylpropanoyl)dihydrolipoyllysine + CO2 (R01701, EC 1.2.4.4). Catalysed by 2-oxoisovalerate dehydrogenase E1 component subunit alpha: ARB_01968; 2-oxoisovalerate dehydrogenase E1 component subunit beta: ARB_07981.
2-Oxobutanoate <=> 2-(alpha-Hydroxypropyl)thiamine diphosphate. 2-Oxobutanoate + Thiamin diphosphate <=> 2-(alpha-Hydroxypropyl)thiamine diphosphate + CO2 (R10996, EC 1.2.4.4). Catalysed by 2-oxoisovalerate dehydrogenase E1 component subunit alpha: ARB_01968; 2-oxoisovalerate dehydrogenase E1 component subunit beta: ARB_07981.
2-(alpha-Hydroxypropyl)thiamine diphosphate <=> Enzyme N6-(S-propyldihydrolipoyl)lysine. 2-(alpha-Hydroxypropyl)thiamine diphosphate + Enzyme N6-(lipoyl)lysine <=> Enzyme N6-(S-propyldihydrolipoyl)lysine + Thiamin diphosphate (R10997, EC 1.2.4.4). Catalysed by 2-oxoisovalerate dehydrogenase E1 component subunit alpha: ARB_01968; 2-oxoisovalerate dehydrogenase E1 component subunit beta: ARB_07981.
(S)-3-Methyl-2-oxopentanoic acid <=> [Dihydrolipoyllysine-residue (2-methylpropanoyl)transferase] S-(2-methylbutanoyl)dihydrolipoyllysine. (S)-3-Methyl-2-oxopentanoic acid + Enzyme N6-(lipoyl)lysine <=> [Dihydrolipoyllysine-residue (2-methylpropanoyl)transferase] S-(2-methylbutanoyl)dihydrolipoyllysine + CO2 (R04225, EC 1.2.4.4). Catalysed by 2-oxoisovalerate dehydrogenase E1 component subunit alpha: ARB_01968; 2-oxoisovalerate dehydrogenase E1 component subunit beta: ARB_07981.
(S)-2-Methylbutanoyl-CoA <=> [Dihydrolipoyllysine-residue (2-methylpropanoyl)transferase] S-(2-methylbutanoyl)dihydrolipoyllysine. (S)-2-Methylbutanoyl-CoA + Enzyme N6-(dihydrolipoyl)lysine <=> CoA + [Dihydrolipoyllysine-residue (2-methylpropanoyl)transferase] S-(2-methylbutanoyl)dihydrolipoyllysine (R03174, EC 2.3.1.168). Catalysed by 2-oxoisovalerate dehydrogenase E2 component (dihydrolipoyl transacylase): ARB_00416.
D-Fructose <=> D-Fructose 6-phosphate. ATP + D-Fructose <=> ADP + D-Fructose 6-phosphate (R00760, EC 2.7.1.1). Catalysed by hexokinase: ARB_01999, ARB_05065, ARB_05100.
D-Fructose 1-phosphate <=> Glycerone phosphate. D-Fructose 1-phosphate <=> Glycerone phosphate + D-Glyceraldehyde (R02568, EC 4.1.2.13). Catalysed by fructose-bisphosphate aldolase, class II: ARB_02876, ARB_02934.
alpha-D-Glucose <=> beta-D-Glucose (R01602, EC 5.1.3.3). Catalysed by aldose 1-epimerase: ARB_05372, ARB_07192.
beta-D-Glucose <=> beta-D-Glucose 6-phosphate. ATP + beta-D-Glucose <=> ADP + beta-D-Glucose 6-phosphate (R01600, EC 2.7.1.1). Catalysed by hexokinase: ARB_01999, ARB_05065, ARB_05100.
alpha-D-Glucose <=> Dextrin. Dextrin + H2O <=> D-Glucose + Dextrin (R01791, EC 3.2.1.3). Catalysed by glucoamylase: ARB_02327.
CTP <=> CMP. CTP + H2O <=> CMP + Diphosphate (R00515, EC 3.6.1.-). Catalysed by nucleoside triphosphate pyrophosphatase: ARB_01823.
Uridine <=> Uracil. Uridine + H2O <=> Uracil + D-Ribose (R01080, EC 3.2.2.3). Catalysed by uridine nucleosidase: ARB_05624.
Malonate <=> Malonyl-CoA. ATP + Malonate + CoA <=> AMP + Diphosphate + Malonyl-CoA (R12300, EC 6.2.1.76, 6.2.1.-). Catalysed by malonyl-CoA/methylmalonyl-CoA synthetase: ARB_00727, ARB_06354, ARB_07764.
Uracil <=> Pseudouridine 5'-phosphate. Uracil + D-Ribose 5-phosphate <=> Pseudouridine 5'-phosphate + H2O (R01055, EC 4.2.1.70). Catalysed by pseudouridylate synthase / pseudouridine kinase: ARB_05053.
CTP <=> CDP. CTP + H2O <=> CDP + Orthophosphate (R00569, EC 3.6.1.5). Catalysed by Golgi apyrase: ARB_03010.
CDP <=> CMP. ATP + CMP <=> ADP + CDP (R00512, EC 2.7.4.14). Catalysed by UMP-CMP kinase: ARB_00909.
CDP <=> CMP. CDP + H2O <=> CMP + Orthophosphate (R00514, EC 3.6.1.5). Catalysed by Golgi apyrase: ARB_03010.
UTP <=> UDP. UTP + H2O <=> UDP + Orthophosphate (R00159, EC 3.6.1.5). Catalysed by Golgi apyrase: ARB_03010.
dUDP <=> dUMP. ATP + dUMP <=> ADP + dUDP (R02098, EC 2.7.4.9). Catalysed by dTMP kinase: ARB_06849.
dUMP <=> dCMP. dCMP + H2O <=> dUMP + Ammonia (R01663, EC 3.5.4.12). Catalysed by dCMP deaminase: ARB_02631.
D-Proline <=> 1-Pyrroline-2-carboxylate. D-Proline + Oxygen <=> 1-Pyrroline-2-carboxylate + Hydrogen peroxide (R02894, EC 1.4.3.3). Catalysed by D-amino-acid oxidase: ARB_03038.
Cadaverine <=> 5-Aminopentanal. Cadaverine + H2O + Oxygen <=> 5-Aminopentanal + Ammonia + Hydrogen peroxide (R06740, EC 1.4.3.21). Catalysed by primary-amine oxidase: ARB_04019, ARB_06355.
(S)-2,3,4,5-Tetrahydropyridine-2-carboxylate <=> L-Pipecolate. L-Pipecolate + Oxygen <=> (S)-2,3,4,5-Tetrahydropyridine-2-carboxylate + Hydrogen peroxide (R02204, EC 1.5.3.7). Catalysed by sarcosine oxidase / L-pipecolate oxidase: ARB_01339, ARB_05451, ARB_05985.
D-Serine <=> Pyruvate. D-Serine <=> Pyruvate + Ammonia (R00221, EC 4.3.1.18). Catalysed by D-serine ammonia-lyase: ARB_01660.
L-Serine <=> Dehydroalanine. L-Serine <=> Dehydroalanine + H2O (R00590, EC 4.3.1.17). Catalysed by L-serine/L-threonine ammonia-lyase: ARB_01091.
L-Serine <=> L-Cysteine. L-Serine + Hydrogen sulfide <=> L-Cysteine + H2O (R00891, EC 4.2.1.22). Catalysed by cystathionine beta-synthase: ARB_07681.
L-Serine <=> 5,10-Methylenetetrahydromethanopterin. L-Serine + 5,6,7,8-Tetrahydromethanopterin <=> 5,10-Methylenetetrahydromethanopterin + Glycine + H2O (R09099, EC 2.1.2.1). Catalysed by glycine hydroxymethyltransferase: ARB_01165, ARB_07697.
UDP-N-acetyl-alpha-D-glucosamine <=> Chitin. UDP-N-acetyl-alpha-D-glucosamine + Chitin <=> UDP + Chitin (R02335, EC 2.4.1.16). Catalysed by chitin synthase: ARB_00726, ARB_01642, ARB_02486, ARB_03565, ARB_03823, ARB_03824, ARB_05870.
Chitin <=> N-Acetyl-D-glucosamine. Chitin + H2O <=> N-Acetyl-D-glucosamine + Chitin (R01206, EC 3.2.1.14). Catalysed by chitinase: ARB_00209, ARB_00328, ARB_01154, ARB_02187, ARB_03514, ARB_03577, ARB_04091, ARB_04751, ARB_05153, ARB_05392, ARB_07371.
Chitosan <=> D-Glucosaminide. Chitosan + H2O <=> D-Glucosaminide + Chitosan (R02833, EC 3.2.1.132). Catalysed by chitosanase: ARB_00766.
Chitin <=> Chitobiose. Chitin + H2O <=> Chitobiose + Chitin (R02334, EC 3.2.1.14). Catalysed by chitinase: ARB_00209, ARB_00328, ARB_01154, ARB_02187, ARB_03514, ARB_03577, ARB_04091, ARB_04751, ARB_05153, ARB_05392, ARB_07371.
Chitobiose <=> N-Acetyl-D-glucosamine. Chitobiose + H2O <=> 2 N-Acetyl-D-glucosamine (R00022, EC 3.2.1.52). Catalysed by beta-N-acetylhexosaminidase: ARB_02410, ARB_05102; hexosaminidase: ARB_01353, ARB_07893.
Uroporphyrinogen I <=> Coproporphyrinogen I. Uroporphyrinogen I <=> Coproporphyrinogen I + 4 CO2 (R04972, EC 4.1.1.37). Catalysed by uroporphyrinogen decarboxylase: ARB_04597.
Heme <=> Cytochrome c. Cytochrome c <=> Apocytochrome c + Heme (R02480, EC 4.4.1.17). Catalysed by cytochrome c heme-lyase: ARB_01601, ARB_06101.
Heme <=> Heme O. Heme + H2O + trans,trans-Farnesyl diphosphate <=> Heme O + Diphosphate (R07411, EC 2.5.1.141). Catalysed by heme o synthase: ARB_05941.
Heme O <=> Heme A. Heme O + H2O + 2 Acceptor <=> Heme A + 2 Reduced acceptor (R07412, EC 1.17.99.9). Catalysed by heme a synthase: ARB_01937.
Hydroxyproline <=> L-1-Pyrroline-3-hydroxy-5-carboxylate. Hydroxyproline + NAD+ <=> L-1-Pyrroline-3-hydroxy-5-carboxylate + NADH + H+ (R03291, EC 1.5.1.2). Catalysed by pyrroline-5-carboxylate reductase: ARB_00588.
Hydroxyproline <=> L-1-Pyrroline-3-hydroxy-5-carboxylate. Hydroxyproline + NADP+ <=> L-1-Pyrroline-3-hydroxy-5-carboxylate + NADPH + H+ (R03293, EC 1.5.1.2). Catalysed by pyrroline-5-carboxylate reductase: ARB_00588.
alpha-D-Ribose 1-phosphate <=> D-Ribose 5-phosphate (R01057, EC 5.4.2.2). Catalysed by phosphoglucomutase: ARB_02523, ARB_05514.
UMP <=> UTP. UTP + H2O <=> UMP + Diphosphate (R00662, EC 3.6.1.-). Catalysed by nucleoside triphosphate pyrophosphatase: ARB_01823.
UMP <=> Uracil. UMP + Diphosphate <=> Uracil + 5-Phospho-alpha-D-ribose 1-diphosphate (R00966, EC 2.4.2.9). Catalysed by uracil phosphoribosyltransferase: ARB_03213, ARB_06920.
Riboflavin <=> FMN. FMN + H2O <=> Riboflavin + Orthophosphate (R00548, EC 3.1.3.2). Catalysed by acid phosphatase: ARB_02167; low molecular weight phosphotyrosine protein phosphatase: ARB_02485.
Thiamin diphosphate <=> Thiamin triphosphate. Thiamin triphosphate + H2O <=> Thiamin diphosphate + Orthophosphate (R00618, EC 3.6.1.28). Catalysed by thiamine-triphosphatase: ARB_03139.
Thiamin diphosphate <=> Thiamin triphosphate. Thiamin diphosphate + ADP <=> Thiamin triphosphate + AMP (R11319, EC 2.7.4.3). Catalysed by adenylate kinase: ARB_04230.
1-Phosphatidyl-D-myo-inositol <=> Inositol 1-phosphate. 1-Phosphatidyl-D-myo-inositol + H2O <=> Inositol 1-phosphate + 1,2-Diacyl-sn-glycerol (R03332, EC 3.1.4.11, 4.6.1.13). Catalysed by 1-phosphatidylinositol phosphodiesterase: ARB_00415; phosphatidylinositol phospholipase C, delta: ARB_06692.
Inositol 1-phosphate <=> myo-Inositol. Inositol 1-phosphate + H2O <=> myo-Inositol + Orthophosphate (R01185, EC 3.1.3.25). Catalysed by myo-inositol-1(or 4)-monophosphatase: ARB_06036.
1-Phosphatidyl-D-myo-inositol <=> 1-Phosphatidyl-1D-myo-inositol 3-phosphate. ATP + 1-Phosphatidyl-D-myo-inositol <=> ADP + 1-Phosphatidyl-1D-myo-inositol 3-phosphate (R03362, EC 2.7.1.137). Catalysed by phosphatidylinositol 3-kinase: ARB_06637.
1-Phosphatidyl-D-myo-inositol <=> 1-Phosphatidyl-1D-myo-inositol 4-phosphate. 1-Phosphatidyl-1D-myo-inositol 4-phosphate + H2O <=> 1-Phosphatidyl-D-myo-inositol + Orthophosphate (R11680, EC 3.1.3.-). Catalysed by phosphatidylinositol 4-phosphatase: ARB_00211.
1-Phosphatidyl-1D-myo-inositol 4-phosphate <=> 1-Phosphatidyl-D-myo-inositol 4,5-bisphosphate. 1-Phosphatidyl-D-myo-inositol 4,5-bisphosphate + H2O <=> 1-Phosphatidyl-1D-myo-inositol 4-phosphate + Orthophosphate (R04404, EC 3.1.3.36). Catalysed by inositol polyphosphate 5-phosphatase INPP5B/F: ARB_06083; synaptojanin: ARB_00953.
(GlcN)1 (Ino(acyl)-P)1 (Man)3 (EtN)1 (P)1 <=> (GlcN)1 (Ino(acyl)-P)1 (Man)4 (EtN)1 (P)1. Dolichyl phosphate D-mannose + G00149 <=> Dolichyl phosphate + G00140 (R07129, EC 2.4.1.-). Catalysed by GPI mannosyltransferase 4: ARB_06764.
(GlcN)1 (Ino(acyl)-P)1 (Man)4 (EtN)1 (P)1 <=> (GlcN)1 (Ino(acyl)-P)1 (Man)4 (EtN)2 (P)2. Phosphatidylethanolamine + G00140 <=> 1,2-Diacyl-sn-glycerol + G00141 (R05923, EC 2.7.-.-). Catalysed by GPI ethanolamine phosphate transferase 2/3 subunit F: ARB_06381; GPI ethanolamine phosphate transferase 3 subunit O: ARB_07566.
(GlcN)1 (Ino(acyl)-P)1 (Man)4 (EtN)2 (P)2 <=> (GlcN)1 (Ino(acyl)-P)1 (Man)4 (EtN)3 (P)3. Phosphatidylethanolamine + G00141 <=> 1,2-Diacyl-sn-glycerol + G00151 (R05924, EC 2.7.-.-). Catalysed by GPI ethanolamine phosphate transferase 2/3 subunit F: ARB_06381; ethanolamine phosphate transferase 2 subunit G: ARB_04277.
Menaquinone <=> Menaquinol. Menaquinone + H+ + NADH <=> Menaquinol + NAD+ (R02964, EC 1.6.5.2). Catalysed by NAD(P)H dehydrogenase (quinone): ARB_00325.
2-Polyprenyl-6-methoxyphenol <=> 2-Polyprenyl-6-methoxy-1,4-benzoquinone. 2-Polyprenyl-6-methoxyphenol + Oxygen <=> 2-Polyprenyl-6-methoxy-1,4-benzoquinone + H2O (R08773, EC 1.14.13.-). Catalysed by 4-hydroxy-3-polyprenylbenzoate 5-hydroxylase / 2-methoxy-6-polyprenylphenol 4-hydroxylase: ARB_00134.
2-Polyprenyl-6-methoxy-1,4-benzoquinone <=> 2-Polyprenyl-3-methyl-6-methoxy-1,4-benzoquinone. 2-Polyprenyl-6-methoxy-1,4-benzoquinone + S-Adenosyl-L-methionine <=> 2-Polyprenyl-3-methyl-6-methoxy-1,4-benzoquinone + S-Adenosyl-L-homocysteine (R08774). Catalysed by 2-methoxy-6-polyprenyl-1,4-benzoquinol methylase: ARB_01967.
2-Polyprenyl-3-methyl-6-methoxy-1,4-benzoquinone <=> 2-Polyprenyl-3-methyl-5-hydroxy-6-methoxy-1,4-benzoquinone. 2-Polyprenyl-3-methyl-6-methoxy-1,4-benzoquinone + Reduced acceptor + Oxygen <=> 2-Polyprenyl-3-methyl-5-hydroxy-6-methoxy-1,4-benzoquinone + Acceptor + H2O (R08775, EC 1.14.13.-). Catalysed by 3-demethoxyubiquinol 3-hydroxylase: ARB_02484.
Sucrose <=> D-Glucose + D-Fructose. Sucrose + H2O <=> D-Fructose + D-Glucose (R00801, EC 3.2.1.20). Catalysed by alpha-glucosidase: ARB_02101.
alpha,alpha-Trehalose <=> D-Glucose. alpha,alpha-Trehalose + H2O <=> 2 D-Glucose (R00010, EC 3.2.1.28). Catalysed by alpha,alpha-trehalase: ARB_07813; alpha,alpha-trehalase: ARB_03719.
UDP-glucose <=> alpha,alpha'-Trehalose 6-phosphate. UDP-glucose + alpha-D-Glucose 6-phosphate <=> UDP + alpha,alpha'-Trehalose 6-phosphate (R02737, EC 2.4.1.15). Catalysed by trehalose 6-phosphate synthase: ARB_02090, ARB_07443; trehalose 6-phosphate synthase/phosphatase: ARB_02469.
alpha,alpha'-Trehalose 6-phosphate <=> alpha,alpha-Trehalose. alpha,alpha'-Trehalose 6-phosphate + H2O <=> alpha,alpha-Trehalose + Orthophosphate (R02778, EC 3.1.3.12). Catalysed by trehalose 6-phosphate synthase/phosphatase: ARB_02469.
Cellobiose <=> D-Glucose. Cellobiose + H2O <=> 2 D-Glucose (R00306, EC 3.2.1.21). Catalysed by beta-glucosidase: ARB_01962; beta-glucosidase: ARB_05654, ARB_07634.
Cellodextrin <=> Cellobiose. Cellodextrin + (n-2) H2O <=> (n-2) D-Glucose + Cellobiose (R02887, EC 3.2.1.21). Catalysed by beta-glucosidase: ARB_01962; beta-glucosidase: ARB_05654, ARB_07634.
UDP-glucose <=> 1,3-beta-D-Glucan. UDP-glucose + 1,3-beta-D-Glucan <=> UDP + 1,3-beta-D-Glucan (R03118, EC 2.4.1.34). Catalysed by 1,3-beta-glucan synthase: ARB_07489.
1,3-beta-D-Glucan <=> D-Glucose. 1,3-beta-D-Glucan + H2O <=> D-Glucose + 1,3-beta-D-Glucan (R00308, EC 3.2.1.58). Catalysed by glucan 1,3-beta-glucosidase: ARB_02077, ARB_02797, ARB_04467, ARB_05283.
beta-D-Glucoside <=> D-Glucose. beta-D-Glucoside + H2O <=> D-Glucose + ROH (R03527, EC 3.2.1.21). Catalysed by beta-glucosidase: ARB_01962; beta-glucosidase: ARB_05654, ARB_07634.
D-Glucuronolactone <=> D-Glucarate. D-Glucuronolactone + NAD+ + 2 H2O <=> D-Glucarate + NADH + H+ (R02957, EC 1.2.1.3). Catalysed by aldehyde dehydrogenase (NAD+): ARB_01730, ARB_05929.
O-Succinyl-L-homoserine <=> 2-Oxobutanoate. O-Succinyl-L-homoserine + H2O <=> 2-Oxobutanoate + Succinate + Ammonia (R00999, EC 2.5.1.48). Catalysed by cystathionine gamma-synthase: ARB_02562.
O-Succinyl-L-homoserine <=> L-Homocysteine. O-Succinyl-L-homoserine + Hydrogen sulfide <=> L-Homocysteine + Succinate (R01288, EC 2.5.1.48). Catalysed by cystathionine gamma-synthase: ARB_02562.
Indole-3-acetaldehyde <=> Indole-3-acetate. Indole-3-acetaldehyde + NAD+ + H2O <=> Indole-3-acetate + NADH + H+ (R02678, EC 1.2.1.3). Catalysed by aldehyde dehydrogenase (NAD+): ARB_01730, ARB_05929.
